210.8698 (emmamglass/PATHGENN): Reactions with no subsystem
Organism: Helicobacter pylori
79 reactions and 60 genes.
Gene identifiers with a prefix, such as pbq:C3V37_02295, appear to be sequence matches in KEGG and can belong to other species.

1. precorrin-6Y C5,15-methyltransferase (decarboxylating) (rxn04051_c), EC 2.1.1.132
   Cobalt-precorrin 6B + 2 S-Adenosyl-L-methionine ⇌ Cobalt-precorrin 8 + CO2 + 2 S-Adenosyl-homocysteine + H+  (cytosol)
   Genes: pbq:C3V37_02295

2. Plastoquinol:oxidized-plastocyanin oxidoreductase (rxn12059_c), EC 1.10.9.1
   Plastoquinol-9 + 2 Oxidized plastocyanin ⇌ Plastoquinone A + 2 Reduced plastocyanin + 2 H+  (cytosol)
   Genes: gbm:Gbem_1088

3. Plastoquinol:oxidized-plastocyanin oxidoreductase (rxn11995_c), EC 1.10.9.1
   Plastoquinol-1 + 2 Oxidized plastocyanin ⇌ Plastoquinone-1 + 2 H+ + 2 Reduced plastocyanin  (cytosol)
   Genes: gbm:Gbem_1088

4. tRNA-guanine:queuine tRNA-ribosyltransferase (rxn06485_c), EC 2.4.2.29
   Base Q + tRNA guanine ⇌ tRNA queuine + Guanine  (cytosol)
   Genes: psf:PSE_3210 or hpyf:HPOKI422_01700

5. Pled (rxn26310_c), EC 2.7.7.65
   2 GTP ⇌ cdiGMP + 2 PPi + 2 H+  (cytosol)
   Genes: fil:BN1229_v1_0342 or hmr:Hipma_0333 or salq:SYNTR_2283 or gao:A2G06_00385 or spdr:G6053_08990 or dti:Desti_0042

6. Phosphodiesterase (Misleading) (rxn26073_c), EC 3.1.4.52
   H2O + cdiGMP ⇌ 5'-Phosphoguanylyl(3'->5')guanosine + H+  (cytosol)
   Genes: zdf:AN401_00140 or mad:HP15_p187g91 or sks:FCN78_13890

7. Purine-Nucleoside:Phosphate Ribosyltransferase (rxn01684_c), EC 2.4.2.1
   Purine + Ribose 1-phosphate → Nebularine + Phosphate  (cytosol)
   Genes: grl:LPB144_01320 or heb:U063_0174

8. N-Acetylmuramoyl-Ala amidohydrolase (rxn02875_c), EC 3.5.1.28
   N-Acetylmuramoyl-Ala + H2O ⇌ N-Acetyl-D-muramoate + L-Alanine  (cytosol)
   Genes: bmyc:DJ92_3771 or hpc:HPPC_03905 or bcoh:BC6307_16085

9. Protein biosynthesis (protein_rxn)
   0.05 L-Histidine + 0.5 L-Alanine + 0.25 L-Arginine + 0.5 L-Asparagine + 0.5 L-Aspartate + 0.05 L-Cysteine + 0.25 L-Glutamine + 0.5 L-Glutamate + 0.5 Glycine + 0.5 L-Isoleucine + 0.5 L-Leucine + 0.5 L-Lysine + 0.25 L-Methionine + 0.5 L-Phenylalanine + 0.25 L-Proline + 0.5 L-Serine + 0.5 L-Threonine + 0.05 L-Tryptophan + 0.25 L-Tyrosine + 0.5 L-Valine + H2O + 20 ATP → Protein biosynthesis + 20 ADP + 20 Phosphate  (cytosol)

10. Biomass Reaction (biomass_GmNeg)
   0.4 Protein biosynthesis + 0.15 RNA transcription + 0.05 DNA replication + 0.05 Lipid + 0.2 Cofactor Pool + 20 H2O + 20 ATP → Biomass + 20 ADP + 20 Phosphate  (cytosol)

11. [enzyme]-S-sulfanylcysteine:tRNA-uridine sulfurtransferase(ATP-hydrolysing) (rxn14132_c), EC 2.8.1.4
   tRNA uridine + C15812 + ATP ⇌ tRNA containing s2U + C15811 + PPi + AMP  (cytosol)
   Genes: hpj:jhp_1254 or hpa:HPAG1_0013

12. Cytochrome C Oxidase (rxn33884_c), EC 1.7.2.1, 1.9.3.1
   4 Cytochrome c2+ + O2 + 4 H+ ⇌ 4 Cytochrome c3+ + 2 H2O  (cytosol)
   Genes: gst:HW35_16095 or nca:Noca_1623 or pnp:IJ22_39460 or hhy:Halhy_4875

13. Ferrocytochrome C Oxygen Oxidoreductase (rxn31385_c)
   3 O2 + 12 H+ + 4 Cytochrome c2+ ⇌ 6 H2O + 4 Cytochrome c3+  (cytosol)

14. 2-oxoglutarate synthase (rxn31312_c), EC 1.2.7.3
   CO2 + H+ + Succinyl-CoA + Reducedferredoxin ⇌ 2-Oxoglutarate + CoA + Oxidizedferredoxin  (cytosol)
   Genes: hpo:HMPREF4655_21009 or hpy:HP0590 or hpg:HPG27_549 or hef:HPF16_0770

15. Oxalosuccinate Carboxy-Lyase (2-Oxoglutarate-Forming) (rxn05794_c), EC 1.1.1.42
   NADP + 2 H+ + Oxalosuccinate ⇌ NADPH + CO2 + 2-Oxoglutarate  (cytosol)

16. (FeFe)-hydrogenase (rxn35454_c), EC 1.12.7.2, 1.12.99.-
   2 H+ + 2 Reducedferredoxin ⇌ 2 Oxidizedferredoxin + H2  (cytosol)
   Genes: vai:BU251_04515 or atm:ANT_22050

17. E 4 Hydroxy 3 Methylbut 2 En 1 Yl Diphosphate Oxidized Ferredoxin Oxidoreductase Hydrating (rxn31548_c)
   10 H+ + 5 2-C-methyl-D-erythritol2-4-cyclodiphosphate + 2 Reducedferredoxin ⇌ 5 H2O + 5 1-Hydroxy-2-methyl-2-butenyl 4-diphosphate + 2 Oxidizedferredoxin  (cytosol)

18. rxn41598_c, EC 1.18.6.2
   40 H2O + 40 ATP + N2 + 12 Reduced-ferredoxins ⇌ 40 ADP + 40 Phosphate + 2 NH3 + 26 H+ + 3 H2 + 12 Oxidized-ferredoxins  (cytosol)

19. Malate Oxidase (rxn20161_c), EC 1.1.3.3
   O2 + L-Malate → H2O2 + Oxaloacetate  (cytosol)
   Genes: hpo:HMPREF4655_20315

20. ATP:adenylylsulfate 3'-phosphotransferase (rxn03372_c), EC 2.7.1.25
   ATP + Adenylylselenate ⇌ 3'-Phosphoadenylylselenate + ADP + H+  (cytosol)
   Genes: brk:CWS35_01960 or ahu:A6A40_03165 or bra:BRADO1063 or pmob:HG718_01310

21. 4-(phosphonooxy)threonine:NAD oxidoreductase (rxn11663_c), EC 1.1.1.262
   NAD + 4-(Phosphonooxy)-threonine → NADH + CO2 + 3-Amino-2-oxopropyl phosphate  (cytosol)
   Genes: rhj:HZY79_12550 or hpy:HP1583

22. dTDPglucose 4-epimerase (rxn32605_c), EC 5.1.3.2
   dTDPglucose ⇌ dTDP-galactose  (cytosol)
   Genes: hep:HPPN120_05295

23. Nicotinate Nucleotide Pyrophosphate Phosphoribosyltransferase Carboxylating (rxn31437_c)
   3 Quinolinate + H+ + 5 PRPP → 13 CO + 6 PPi + 3 Nicotinate ribonucleotide  (cytosol)
   Genes: hhp:HPSH112_06795

24. Methanol Hydrogen Peroxide Oxidoreductase (rxn31397_c), EC 1.11.1.21, 1.11.1.6, 1.11.1.7
   Methanol + H2O2 → Formaldehyde + 2 H2O  (cytosol)
   Genes: hpy:HP0875 or hpn:HPIN_02185

25. 3-Methyl-2-Oxobutanoate:Lipoamide Oxidoreductase(Decarboxylating And Acceptor-2-Methylpropanoylating) (rxn30541_c), EC 1.2.4.4
   Lipoamide + H+ + 3-Methyl-2-oxobutanoate → S-(2-Methylpropionyl)-dihydrolipoamide + CO2  (cytosol)
   Genes: vbs:EGM51_15505

26. 2-oxoisovalerate dehydrogenase, putative / 3-methyl-2-oxobutanoate dehydrogenase, putative / branched-chain alpha-keto acid dehydrogenase E1 alpha subunit, putative (rxn31250_c), EC 1.2.4.4
   2-Oxo-3-methylvalerate + H+ + Lipoamide ⇌ S-(2-Methylbutanoyl)-dihydrolipoamide + CO2  (cytosol)
   Genes: vbs:EGM51_15505

27. Atp:L-Selenomethione S-Adenosyltransferase (rxn03264_c), EC 2.5.1.6
   H2O + ATP + Selenomethionine ⇌ Se-Adenosylselenomethionine + Phosphate + PPi + H+  (cytosol)
   Genes: hpg:HPG27_181

28. 3'(2'),5'-BISPHOSPHATE-NUCLEOTIDASE-RXN (rxn32810_c), EC 3.1.3.7
   Adenosine 3-5-bisphosphate + H2O → Phosphate + AMP  (cytosol)
   Genes: capn:CBG49_08815 or kst:KSMBR1_2007 or dat:HRM2_10850

29. Aconitate Hydratase, Glyoxysome (rxn35518_c), EC 4.2.1.3
   Citrate ⇌ Isocitrate  (cytosol)
   Genes: hpb:HELPY_0585

30. (5-L-Glutamyl)-Peptide:Se-Methylselenocysteine 5-Glutamyltransferase (rxn06817_c), EC 2.3.2.2
   Se-Methylselenocysteine + (5-L-Glutamyl)-peptide ⇌ 5-L-Glutamyl-Se-methylselenocysteine + Peptide  (cytosol)
   Genes: hey:MWE_1302

31. gamma-glutamyltranspeptidase family protein (rxn31675_c), EC 2.3.2.2
   Leukotriene C4 + H2O ⇌ LTD4 + 2-Aminoglutaric acid  (cytosol)
   Genes: hey:MWE_1302

32. Gamma Glutamyl Beta Aminopropiononitrile Amidohydrolase (rxn31443_c)
   2-Aminoglutaric acid + H+ + L-3-Cyanoalanine → gamma-Glutamyl-3-aminopropiononitrile + H2O + CO2  (cytosol)
   Genes: hey:MWE_1302

33. 1.3.1.10-RXN (rxn37889_c), EC 1.3.1.104, 1.3.1.39
   Acyl-[acyl-carrier protein] + NADP ⇌ trans-2,3-Dehydroacyl-[acyl-carrier protein] + NADPH + H+  (cytosol)
   Genes: hpl:HPB8_1372

34. O3-Acetyl-L-serine acetate-lyase (adding hydrogen sulfide) (rxn33241_c), EC 2.5.1.47, 2.5.1.49
   H2S2O3 + O-Acetyl-L-serine + trdrd ⇌ Sulfite + Acetate + H+ + L-Cysteine + trdox  (cytosol)
   Genes: hpe:HPELS_00565

35. Hydrogen Sulfide Nadp Oxidoreductase (rxn31408_c)
   3 H2O + NADP + H2S ⇌ NADPH + 5 H+ + Sulfite  (cytosol)

36. Monocarboxylic acid amide amidohydrolase (rxn06522_c), EC 3.5.1.4
   Monocarboxylic acid amide + H2O ⇌ NH3 + Carboxylic acid  (cytosol)
   Genes: heq:HPF32_0304

37. Glucose 6-Phosphate Dehydrogenase (G6P-A) (rxn35355_c), EC 1.1.1.49
   NADP + 6-O-phosphonato-alpha-D-glucopyranose ⇌ NADPH + H+ + 6-phospho-D-glucono-1-5-lactone  (cytosol)
   Genes: hca:HPPC18_05455

38. ATP:N-acetyl-D-glucosamine 1-phosphotransferase (rxn15882_c), EC 2.7.1.162
   ATP + N-Acetyl-beta-D-glucosamine ⇌ 2-acetamido-2-deoxy-1-O-phosphonato-alpha-D-glucopyranose + ADP + H+  (cytosol)
   Genes: rva:Rvan_3095

39. 4-Carboxy-4-hydroxy-2-oxoadipate hydro-lyase (rxn03272_c), EC 4.2.1.80
   4-Carboxy-4-hydroxy-2-oxoadipate ⇌ 4-Carboxy-2-oxo-3-hexenedioate + H2O  (cytosol)
   Genes: ebw:BWG_0239

40. CTP:tRNA cytidylyltransferase (rxn16221_c), EC 2.7.7.72
   tRNA with a 3' cytidine + CTP ⇌ tRNA with a 3' CC + PPi + H+  (cytosol)
   Genes: psor:RSJ16_14500

41. ATP:tRNA adenylyltransferase (rxn16223_c), EC 2.7.7.72
   tRNA with a 3' CC + ATP ⇌ tRNA with a 3' CCA end + PPi + H+  (cytosol)
   Genes: psor:RSJ16_14500

42. Acylphosphatase (rxn34191_c), EC 3.6.1.7
   H2O + 1,3-Bisphospho-D-glycerate → Phosphate + H+ + 3-Phosphoglycerate  (cytosol)
   Genes: kol:Kole_0583

43. NADH:(quinone-acceptor) oxidoreductase (rxn06429_c), EC 1.6.5.2
   Vitamin K + NADH + H+ ⇌ Reduced Vitamin K + NAD  (cytosol)
   Genes: meth:MBMB1_1731

44. RNA transcription (rna_rxn)
   0.5 CTP + 0.5 UTP + 2 ATP + 0.5 GTP + H2O → RNA transcription + 2 ADP + 2 Phosphate + PPi  (cytosol)

45. Sodium Pump (rxn18910_c), EC 3.6.3.9, 7.2.2.l
   H2O [extracellular] + 2 K+ [extracellular] + 3 Na+ [extracellular] + ATP [cytosol] ⇌ 2 K+ [cytosol] + 3 Na+ [cytosol] + ADP [cytosol] + Phosphate [cytosol] + H+ [cytosol]

46. Cofactor Pool (cofactor_rxn)
   0.005 Folate + 0.005 Mn2+ + 0.005 Ca2+ + 0.005 Cl- + 0.005 BIOT + 0.005 PAN + 0.005 Pyridoxol + 0.005 Nicotinamide + 0.005 ABEE + 0.005 Riboflavin + 0.005 Thiamin + 0.005 Co2+ + 0.005 Mg + 0.005 Na+ + 0.005 Fe2+ + 0.005 K+ + 0.005 Acetyl-CoA + 0.0005 CoA + 0.0005 FAD + 0.005 NAD + 0.005 NADH + 0.005 NADP + 0.005 NADPH + 0.005 ATP + 0.005 ADP + 0.5 Phosphate + 0.005 PPi + 0.005 GTP + 0.005 GDP → Cofactor Pool  (cytosol)

47. Fatty acid oxidation (n-C16:0) (rxn10104_c)
   7 NADH + PPi + AMP + 8 Acetyl-CoA + 8 H+ + 7 FADH2 → 7 H2O + ATP + 7 NAD + 8 CoA + 7 FAD + Palmitate  (cytosol)

48. Phospholipase A1 (phosphatidate, n-C16:0) (periplasm) (rxn09126_c), EC 3.1.1.32
   H2O + 1,2-dihexadecanoyl-sn-glycerol 3-phosphate ⇌ 2-hexadecanoyl-sn-glycerol 3-phosphate + H+ + Palmitate  (cytosol)

49. Lysophospholipase L2 (2-acylglycerophosphotidate, n-C16:0) (rxn08820_c), EC 3.1.1.5
   H2O + 2-hexadecanoyl-sn-glycerol 3-phosphate ⇌ 2 H+ + Glycerol-3-phosphate + Palmitate  (cytosol)

50. Lysophospholipase L1 (2-acylglycerophosphotidate, n-C18:0) (periplasm) (rxn08801_c), EC 3.1.1.5
   H2O + 1-octadecanoyl-sn-glycerol 3-phosphate ⇌ H+ + Glycerol-3-phosphate + ocdca  (cytosol)

51. Lysophospholipase L2 (2-acylglycerophosphotidate, n-C14:0) (rxn08818_c), EC 3.1.1.5
   2-tetradecanoyl-sn-glycerol 3-phosphate + H2O ⇌ Myristic acid + 2 H+ + Glycerol-3-phosphate  (cytosol)

52. Sn-Glycerol-3-Phosphate:D-Glucose 6-Phosphotransferase (rxn15080_c), EC 2.7.1.142
   Glycerol-3-phosphate + beta-D-Glucose ⇌ Glycerol + beta-D-Glucose 6-phosphate  (cytosol)

53. cardiolipin synthase (periplasmic, n-C18:0) (rxn08231_c)
   2 Phosphatidylglycerol dioctadecanoyl ⇌ Glycerol + cardiolipin tetraoctadecanoyl  (cytosol)

54. cardiolipin hydrolase (periplasm, n-C18:0) (rxn08224_c)
   cardiolipin tetraoctadecanoyl + H2O ⇌ 1,2-dioctadecanoyl-sn-glycerol 3-phosphate + Phosphatidylglycerol dioctadecanoyl  (cytosol)

55. Phospholipase A2 (phosphatidate, n-C18:0) (periplasm) (rxn09149_c), EC 3.1.1.4
   H2O + 1,2-dioctadecanoyl-sn-glycerol 3-phosphate ⇌ ocdca + 1-octadecanoyl-sn-glycerol 3-phosphate + 2 H+  (cytosol)

56. Lipid composition (lipid_rxn)
   0.005 Phosphatidylglycerophosphate ditetradecanoyl + 0.005 Phosphatidylglycerophosphate dihexadecanoyl + 0.005 Phosphatidylglycerol dioctadecanoyl + 0.005 Diglucosyl-1,2 dipalmitoylglycerol + 0.005 Diglucosyl-1,2 dimyristoylglycerol + 0.005 Monoglucosyl-1,2 dipalmitoylglycerol + 0.005 Monoglucosyl-1,2 dimyristoylglycerol → Lipid  (cytosol)

57. Phosphatidylglycerol synthase (n-C14:0) (rxn09109_c), EC 2.7.8.5
   Glycerol-3-phosphate + CDP-1,2-ditetradecanoylglycerol ⇌ CMP + Phosphatidylglycerophosphate ditetradecanoyl  (cytosol)

58. Phosphatidylglycerol synthase (n-C16:0) (rxn09111_c), EC 2.7.8.5
   Glycerol-3-phosphate + CDP-1,2-dihexadecanoylglycerol ⇌ CMP + Phosphatidylglycerophosphate dihexadecanoyl  (cytosol)

59. Phospholipase A1 (phosphatidate, n-C14:0) (periplasm) (rxn09124_c), EC 3.1.1.32
   H2O + 1,2-ditetradecanoyl-sn-glycerol 3-phosphate ⇌ H+ + Myristic acid + 2-tetradecanoyl-sn-glycerol 3-phosphate  (cytosol)

60. Fatty acid oxidation (octadecanoate) (rxn10106_c)
   8 NADH + PPi + AMP + 9 Acetyl-CoA + 9 H+ + 8 FADH2 → 8 H2O + ATP + 8 NAD + 9 CoA + 8 FAD + ocdca  (cytosol)

61. CDP-Diacylglycerol pyrophostatase (n-C14:0) (rxn08200_c), EC 3.6.1.26
   CDP-1,2-ditetradecanoylglycerol + H2O ⇌ 1,2-ditetradecanoyl-sn-glycerol 3-phosphate + CMP + H+  (cytosol)

62. diacylglycerol kinase (n-C14:0) (rxn08295_c), EC 2.7.1.107
   ATP + 1,2-Diacyl-sn-glycerol ditetradecanoyl ⇌ ADP + 1,2-ditetradecanoyl-sn-glycerol 3-phosphate  (cytosol)

63. diacylglycerol kinase (n-C16:0) (rxn08297_c), EC 2.7.1.107
   1,2-Diacyl-sn-glycerol dihexadecanoyl + ATP ⇌ 1,2-dihexadecanoyl-sn-glycerol 3-phosphate + ADP  (cytosol)

64. CDP-diacylglycerol synthetase (n-C16:0) (rxn08309_c), EC 2.7.7.41
   CTP + 1,2-dihexadecanoyl-sn-glycerol 3-phosphate ⇌ CDP-1,2-dihexadecanoylglycerol + PPi + H+  (cytosol)

65. Hydrogen selenide:NADP+ oxidoreductase (rxn06418_c), EC 1.8.1.2
   3 H2O + 3 NADPH + Selenide ⇌ 3 NADP + 10 H+ + Selenite  (cytosol)

66. palmitoyl-UDP-glucosyltransferase (monoglucosyl) (rxn10280_c)
   UDP-glucose + 1,2-Diacyl-sn-glycerol dihexadecanoyl ⇌ UDP + Monoglucosyl-1,2 dipalmitoylglycerol  (cytosol)

67. palmitoyl-UDP-glucosyltransferase (diglucosyl) (rxn10271_c)
   Monoglucosyl-1,2 dipalmitoylglycerol + UDP-glucose ⇌ Diglucosyl-1,2 dipalmitoylglycerol + UDP  (cytosol)

68. DNA replication (dna_rxn)
   dATP + 0.5 dCTP + TTP + 0.5 dGTP + 4 ATP + H2O → DNA replication + 4 ADP + 4 Phosphate + PPi  (cytosol)

69. rxn40643_c, EC 1.14.14.47
   4 O2 + 2 L-Arginine + 4 H+ + 3 Reduced-flavodoxins ⇌ 4 H2O + 2 Citrulline + 2 NO + 3 Oxidized-flavodoxins  (cytosol)

70. Nitric Oxide,Nad(P)H:Oxygen Oxidoreductase (rxn20769_c), EC 1.14.12.17
   NADH-P-OR-NOP + 2 O2 + 2 NO ⇌ NAD(P)+ + H+ + 2 Nitrate  (cytosol)

71. Nitrite:Nitrite Oxidoreductase (rxn16597_c), EC 1.7.6.1
   3 Nitrite ⇌ H2O + H+ + Nitrate + 2 NO  (cytosol)

72. protoporphyrinogen oxidase anaerobic (rxn13893_c)
   ProtoporphyrinogenIX ⇌ 6 H+ + Protoporphyrin  (cytosol)

73. protoporphyrinogen oxidase (anaerobic) (rxn09180_c), EC 1.3.3.4
   3 Fumarate + ProtoporphyrinogenIX ⇌ 3 Succinate + Protoporphyrin  (cytosol)

74. myristoyl-UDP-glucosyltransferase (monoglucosyl) (rxn10281_c)
   1,2-Diacyl-sn-glycerol ditetradecanoyl + UDP-glucose ⇌ UDP + Monoglucosyl-1,2 dimyristoylglycerol  (cytosol)

75. myristoyl-UDP-glucosyltransferase (diglucosyl) (rxn10272_c)
   Monoglucosyl-1,2 dimyristoylglycerol + UDP-glucose ⇌ Diglucosyl-1,2 dimyristoylglycerol + UDP  (cytosol)

76. Fatty acid oxidation (tetradecanoate) (rxn10105_c)
   6 NADH + PPi + AMP + 7 Acetyl-CoA + 7 H+ + 6 FADH2 → 6 H2O + ATP + 6 NAD + 7 CoA + 6 FAD + Myristic acid  (cytosol)

77. Methenyltetrahydrofolate cyclohydrolase (rxn34053_c), EC 3.5.4.9
   H2O + 5-Methyltetrahydrofolate → 4 H+ + 10-Formyltetrahydrofolate  (cytosol)

78. Acetyl-Coa Carboxylase (Biotin-Dependent) (rxn34705_c), EC 6.4.1.2
   Carboxybiotin-carboxyl-carrier protein + Acetyl-CoA ⇌ Holo-[carboxylase] + Malonyl-CoA  (cytosol)
   Genes: hpo:HMPREF4655_21183 or hpn:HPIN_04085

79. biotin carboxylase (rxn34708_c), EC 6.3.4.14
   ATP + H2CO3 + Holo-[carboxylase] ⇌ ADP + Phosphate + H+ + Carboxybiotin-carboxyl-carrier protein  (cytosol)
   Genes: hpx:HMPREF0462_1098